One subsystem of Clostridium_innocuum_HFG2 (aitorres2/Analysis-of-Metabolic-Interactions-in-a-Synthetic-Consortium-Including-Butyrogenic-Gut-Microbes), a genome-scale metabolic model of [Clostridium] innocuum: 5 reactions and 5 genes.

1. Acetyl-CoA:acetyl-CoA C-acetyltransferase, EC 2.3.1.16, 2.3.1.9
   2 Acetyl-CoA <=> CoA + Acetoacetyl-CoA  (cytosol)
   Genes: contig_5_39092_40297 or contig_5_40509_41696

2. Isopentenyl-diphosphate delta3-delta2-isomerase, EC 5.3.3.2
   Isopentenyldiphosphate <=> DMAPP  (cytosol)

3. butanoyl-CoA:acetyl-CoA C-butanoyltransferase, EC 2.3.1.9, 2.3.1.16
   Acetyl-CoA + Butyryl-CoA <=> CoA + 3-Oxohexanoyl-CoA  (cytosol)
   Genes: contig_5_40512_41693 or contig_5_39095_40291

4. (R)-Mevalonate:NADP+ oxidoreductase (CoA acylating), EC 1.1.1.34
   2 H+ + 2 NADPH + HMG-CoA => 2 NADP + CoA + Mevalonic acid  (cytosol)
   Genes: contig_5_39092_40294 or contig_5_40512_41693

5. Isopentenyl phosphate isomerase, EC 5.3.3.2
   Isopentenyl phosphate <=> DMAP  (cytosol)

Subsystem: mevalonate pathway IV (archaea)